A KEGG organism pathway
Organism: Vibrio japonicus (Prokaryotes > Bacteria > other Gammaproteobacteria > Vibrio) (part 1 of 2)
Projected from a reference pathway through KEGG orthologs, so not all of it need apply to this organism.

## Reaction sequence 1
1. beta-D-Glucose 6-phosphate <=> D-Glucono-1,5-lactone 6-phosphate. beta-D-Glucose 6-phosphate + NADP+ <=> D-Glucono-1,5-lactone 6-phosphate + NADPH + H+ (R02736, EC 1.1.1.363, 1.1.1.49). Catalysed by glucose-6-phosphate 1-dehydrogenase: zwf (NP165_15185). Alternatively: beta-D-Glucose 6-phosphate + NAD+ <=> D-Glucono-1,5-lactone 6-phosphate + NADH + H+ (R10907, EC 1.1.1.363). Catalysed by glucose-6-phosphate 1-dehydrogenase: zwf.
2. D-Glucono-1,5-lactone 6-phosphate <=> 6-Phospho-D-gluconate. D-Glucono-1,5-lactone 6-phosphate + H2O <=> 6-Phospho-D-gluconate (R02035, EC 3.1.1.31). Catalysed by 6-phosphogluconolactonase: pgl (NP165_15190).
3. 6-Phospho-D-gluconate <=> D-Ribulose 5-phosphate. 6-Phospho-D-gluconate + NADP+ <=> D-Ribulose 5-phosphate + CO2 + NADPH + H+ (R01528, EC 1.1.1.44). Catalysed by 6-phosphogluconate dehydrogenase: gnd (NP165_15195), gndA (NP165_15610). Alternatively: 6-Phospho-D-gluconate + NAD+ <=> D-Ribulose 5-phosphate + CO2 + NADH + H+ (R10221, EC 1.1.1.343). Catalysed by 6-phosphogluconate dehydrogenase: gnd, gndA.
4. D-Ribulose 5-phosphate <=> D-Xylulose 5-phosphate (R01529, EC 5.1.3.1). Catalysed by ribulose-phosphate 3-epimerase: rpe (NP165_01110).
5. From the product of step 3: D-Ribulose 5-phosphate <=> D-Ribose 5-phosphate. D-Ribose 5-phosphate <=> D-Ribulose 5-phosphate (R01056, EC 5.3.1.6). Catalysed by ribose 5-phosphate isomerase A: rpiA (NP165_02270).
6. D-Ribose 5-phosphate + D-Xylulose 5-phosphate <=> Sedoheptulose 7-phosphate + D-Glyceraldehyde 3-phosphate. Sedoheptulose 7-phosphate + D-Glyceraldehyde 3-phosphate <=> D-Ribose 5-phosphate + D-Xylulose 5-phosphate (R01641, EC 2.2.1.1). Catalysed by transketolase: tkt (NP165_11410), tkt (NP165_19755).
7. Sedoheptulose 7-phosphate + D-Glyceraldehyde 3-phosphate <=> D-Erythrose 4-phosphate + D-Fructose 6-phosphate (R08575, EC 2.2.1.2). Catalysed by transaldolase: tal (NP165_19760).
8. D-Erythrose 4-phosphate + D-Xylulose 5-phosphate <=> D-Fructose 6-phosphate + D-Glyceraldehyde 3-phosphate. D-Fructose 6-phosphate + D-Glyceraldehyde 3-phosphate <=> D-Erythrose 4-phosphate + D-Xylulose 5-phosphate (R01067, EC 2.2.1.1). Catalysed by transketolase: tkt.
9. D-Fructose 6-phosphate <=> alpha-D-Glucose 6-phosphate. alpha-D-Glucose 6-phosphate <=> D-Fructose 6-phosphate (R13199, EC 5.3.1.9). Catalysed by glucose-6-phosphate isomerase: pgi (NP165_01570).
10. alpha-D-Glucose 6-phosphate <=> beta-D-Glucose 6-phosphate (R02739, EC 5.1.3.15, 5.3.1.9). Catalysed by glucose-6-phosphate 1-epimerase: NP165_08520; glucose-6-phosphate isomerase: pgi.

## Reaction sequence 2
1. Benzoate <=> (1R,6S)-1,6-Dihydroxycyclohexa-2,4-diene-1-carboxylate. Benzoate + NADH + H+ + Oxygen <=> (1R,6S)-1,6-Dihydroxycyclohexa-2,4-diene-1-carboxylate + NAD+ (R05621, EC 1.14.12.10). Catalysed by benzoate/toluate 1,2-dioxygenase subunit alpha: NP165_16965; benzoate/toluate 1,2-dioxygenase subunit beta: benB (NP165_16970); benzoate/toluate 1,2-dioxygenase reductase component: benC (NP165_16975).
2. (1R,6S)-1,6-Dihydroxycyclohexa-2,4-diene-1-carboxylate <=> Catechol. (1R,6S)-1,6-Dihydroxycyclohexa-2,4-diene-1-carboxylate + NAD+ <=> Catechol + NADH + CO2 + H+ (R00813, EC 1.3.1.25). Catalysed by dihydroxycyclohexadiene carboxylate dehydrogenase: benD (NP165_16980).
3. New starting compound: Toluate <=> cis-1,2-Dihydroxy-4-methylcyclohexa-3,5-diene-1-carboxylate. Toluate + Oxygen + NADH + H+ <=> cis-1,2-Dihydroxy-4-methylcyclohexa-3,5-diene-1-carboxylate + NAD+ (R05290, EC 1.14.12.-). Catalysed by benzoate/toluate 1,2-dioxygenase subunit alpha: NP165_16965; benzoate/toluate 1,2-dioxygenase subunit beta: benB; benzoate/toluate 1,2-dioxygenase reductase component: benC.
4. cis-1,2-Dihydroxy-4-methylcyclohexa-3,5-diene-1-carboxylate <=> 4-Methylcatechol. cis-1,2-Dihydroxy-4-methylcyclohexa-3,5-diene-1-carboxylate + NAD+ <=> 4-Methylcatechol + CO2 + NADH + H+ (R05292, EC 1.3.1.67). Catalysed by dihydroxycyclohexadiene carboxylate dehydrogenase: benD.
5. New starting compound: o-Toluate <=> 1,2-Dihydroxy-6-methylcyclohexa-3,5-dienecarboxylate. o-Toluate + Oxygen + NADH + H+ <=> 1,2-Dihydroxy-6-methylcyclohexa-3,5-dienecarboxylate + NAD+ (R05428, EC 1.14.12.-). Catalysed by benzoate/toluate 1,2-dioxygenase subunit alpha: NP165_16965; benzoate/toluate 1,2-dioxygenase subunit beta: benB; benzoate/toluate 1,2-dioxygenase reductase component: benC.
6. 1,2-Dihydroxy-6-methylcyclohexa-3,5-dienecarboxylate <=> 2,3-Dihydroxytoluene. 1,2-Dihydroxy-6-methylcyclohexa-3,5-dienecarboxylate + NAD+ <=> 2,3-Dihydroxytoluene + NADH + CO2 + H+ (R05314, EC 1.3.1.68). Catalysed by dihydroxycyclohexadiene carboxylate dehydrogenase: benD.
7. New starting compound: m-Methylbenzoate <=> 1,6-Dihydroxy-5-methylcyclohexa-2,4-dienecarboxylate. m-Methylbenzoate + NADH + Oxygen + H+ <=> 1,6-Dihydroxy-5-methylcyclohexa-2,4-dienecarboxylate + NAD+ (R05665, EC 1.14.12.-). Catalysed by benzoate/toluate 1,2-dioxygenase subunit alpha: NP165_16965; benzoate/toluate 1,2-dioxygenase subunit beta: benB; benzoate/toluate 1,2-dioxygenase reductase component: benC.
8. 1,6-Dihydroxy-5-methylcyclohexa-2,4-dienecarboxylate <=> 2,3-Dihydroxytoluene. 1,6-Dihydroxy-5-methylcyclohexa-2,4-dienecarboxylate + NAD+ <=> 2,3-Dihydroxytoluene + CO2 + NADH + H+ (R05309, EC 1.3.1.-). Catalysed by dihydroxycyclohexadiene carboxylate dehydrogenase: benD.

## Reaction sequence 3
1. Oxaloacetate + Propanoyl-CoA <=> 2-Methylcitrate. 2-Methylcitrate + CoA <=> Propanoyl-CoA + Oxaloacetate + H2O (R00931, EC 2.3.3.5). Catalysed by 2-methylcitrate synthase: prpC (NP165_06985).
2. 2-Methylcitrate <=> 2-Methyl-trans-aconitate. 2-Methylcitrate <=> 2-Methyl-trans-aconitate + H2O (R11263, EC 4.2.1.117). Catalysed by 2-methylcitrate dehydratase (2-methyl-trans-aconitate forming): acnD (NP165_06980).
3. 2-Methyl-trans-aconitate <=> (Z)-But-2-ene-1,2,3-tricarboxylate (R11264, EC 5.3.3.-). Catalysed by 2-methylaconitate isomerase: prpF (NP165_06975).
4. (Z)-But-2-ene-1,2,3-tricarboxylate <=> (2S,3R)-3-Hydroxybutane-1,2,3-tricarboxylate. (2S,3R)-3-Hydroxybutane-1,2,3-tricarboxylate <=> (Z)-But-2-ene-1,2,3-tricarboxylate + H2O (R04425, EC 4.2.1.99). Catalysed by aconitate hydratase 2 / 2-methylisocitrate dehydratase: acnB (NP165_10845).
5. (2S,3R)-3-Hydroxybutane-1,2,3-tricarboxylate <=> Succinate. (2S,3R)-3-Hydroxybutane-1,2,3-tricarboxylate <=> Pyruvate + Succinate (R00409, EC 4.1.3.30). Catalysed by isocitrate/methylisocitrate lyase: aceA (NP165_10105), NP165_14020; methylisocitrate lyase: prpB (NP165_06990).
6. Succinate <=> Fumarate. Quinone + Succinate <=> Hydroquinone + Fumarate (R02164, EC 1.3.5.1). Catalysed by succinate dehydrogenase flavoprotein subunit: sdhA (NP165_09270); succinate dehydrogenase iron-sulfur subunit: NP165_09265; succinate dehydrogenase cytochrome b subunit: sdhC (NP165_09280); succinate dehydrogenase membrane anchor subunit: sdhD (NP165_09275); succinate dehydrogenase flavoprotein subunit: frdA (NP165_00970); succinate dehydrogenase iron-sulfur subunit: NP165_00965; succinate dehydrogenase subunit C: frdC (NP165_00960); succinate dehydrogenase subunit D: frdD (NP165_00955).
7. Fumarate <=> (S)-Malate. (S)-Malate <=> Fumarate + H2O (R01082, EC 4.2.1.2). Catalysed by fumarate hydratase, class I: NP165_05705; fumarate hydratase, class II: NP165_15535.
8. (S)-Malate <=> Oxaloacetate. (S)-Malate + NAD+ <=> Oxaloacetate + NADH + H+ (R00342, EC 1.1.1.37). Catalysed by malate dehydrogenase: mdh (NP165_01875).

## Reaction sequence 4
1. L-Aspartate <=> 4-Phospho-L-aspartate. ATP + L-Aspartate <=> ADP + 4-Phospho-L-aspartate (R00480, EC 2.7.2.4). Catalysed by aspartate kinase: lysC (NP165_01680), NP165_01985, NP165_17225; bifunctional aspartokinase / homoserine dehydrogenase 1: thrA (NP165_02515); bifunctional aspartokinase / homoserine dehydrogenase 2: NP165_00900.
2. 4-Phospho-L-aspartate <=> L-Aspartate 4-semialdehyde. L-Aspartate 4-semialdehyde + Orthophosphate + NADP+ <=> 4-Phospho-L-aspartate + NADPH + H+ (R02291, EC 1.2.1.11). Catalysed by aspartate-semialdehyde dehydrogenase: asd (NP165_04200), NP165_08850.
3. L-Aspartate 4-semialdehyde <=> L-2,4-Diaminobutanoate. L-Glutamate + L-Aspartate 4-semialdehyde <=> 2-Oxoglutarate + L-2,4-Diaminobutanoate (R06977, EC 2.6.1.76). Catalysed by diaminobutyrate-2-oxoglutarate transaminase: NP165_05955, ectB (NP165_17215).
4. L-2,4-Diaminobutanoate <=> N(gamma)-Acetyldiaminobutyrate. L-2,4-Diaminobutanoate + Acetyl-CoA <=> N(gamma)-Acetyldiaminobutyrate + CoA (R06978, EC 2.3.1.178). Catalysed by L-2,4-diaminobutyric acid acetyltransferase: ectA (NP165_17210).
5. N(gamma)-Acetyldiaminobutyrate <=> Ectoine. N(gamma)-Acetyldiaminobutyrate <=> H2O + Ectoine (R06979, EC 4.2.1.108). Catalysed by L-ectoine synthase: NP165_17220.

## Reaction sequence 5
1. Sulfate <=> Adenylyl sulfate. ATP + Sulfate <=> Diphosphate + Adenylyl sulfate (R00529, EC 2.7.7.4). Catalysed by sulfate adenylyltransferase subunit 1: cysN (NP165_09880), cysN (NP165_11830), cysN (NP165_18390); sulfate adenylyltransferase subunit 2: cysD (NP165_09895), cysD (NP165_11835), cysD (NP165_18395).
2. Adenylyl sulfate <=> 3'-Phosphoadenylyl sulfate. ATP + Adenylyl sulfate <=> ADP + 3'-Phosphoadenylyl sulfate (R00509, EC 2.7.1.25). Catalysed by adenylylsulfate kinase: cysC (NP165_09890), cysC (NP165_11820).
3. 3'-Phosphoadenylyl sulfate <=> Sulfite. Thioredoxin + 3'-Phosphoadenylyl sulfate <=> Thioredoxin disulfide + Sulfite + Adenosine 3',5'-bisphosphate (R02021, EC 1.8.4.8). Catalysed by phosphoadenosine phosphosulfate reductase: NP165_11780.
4. Sulfite <=> Hydrogen sulfide. Hydrogen sulfide + 3 NADP+ + 3 H2O <=> Sulfite + 3 NADPH + 3 H+ (R00858, EC 1.8.1.2). Catalysed by sulfite reductase (NADPH) flavoprotein alpha-component: NP165_11790; sulfite reductase (NADPH) hemoprotein beta-component: cysI (NP165_11785).

## Reaction sequence 6
1. Catechol <=> cis,cis-Muconate. Catechol + Oxygen <=> cis,cis-Muconate (R00817, EC 1.13.11.1). Catalysed by catechol 1,2-dioxygenase: catA (NP165_16960).
2. cis,cis-Muconate <=> (S)-5-Oxo-2,5-dihydrofuran-2-acetate (R06989, EC 5.5.1.1). Catalysed by muconate cycloisomerase: NP165_16950.
3. (S)-5-Oxo-2,5-dihydrofuran-2-acetate <=> 2-Oxo-2,3-dihydrofuran-5-acetate (R06990, EC 5.3.3.4). Catalysed by muconolactone D-isomerase: catC (NP165_16955).
4. 2-Oxo-2,3-dihydrofuran-5-acetate <=> 3-Oxoadipate. 2-Oxo-2,3-dihydrofuran-5-acetate + H2O <=> 3-Oxoadipate (R02991, EC 3.1.1.24). Catalysed by 3-oxoadipate enol-lactonase: NP165_16925.

## Reaction sequence 7
1. Nitrate => Nitrite. Nitrite + Acceptor + H2O <=> Nitrate + Reduced acceptor (R00798, EC 1.7.99.-). Catalysed by assimilatory nitrate reductase catalytic subunit: NP165_16765; nitrate reductase (cytochrome): napA (NP165_13530); nitrate reductase (cytochrome), electron transfer subunit: NP165_13535. Alternatively: 2 Ferrocytochrome + Nitrate <=> 2 Ferricytochrome + Nitrite + H2O (R03071, EC 1.9.6.1). Catalysed by nitrate reductase (cytochrome): napA.
2. Nitrite <=> Ammonia. Ammonia + 3 NAD+ + 2 H2O <=> Nitrite + 3 NADH + 3 H+ (R00787, EC 1.7.1.15). Catalysed by nitrite reductase (NADH) large subunit: nirB (NP165_16775); nitrite reductase (NADH) small subunit: nirD (NP165_16780). Alternatively: Ammonia + 2 H2O + 6 Ferricytochrome c <=> Nitrite + 6 Ferrocytochrome c + 6 H+ (R05712, EC 1.7.2.2). Catalysed by nitrite reductase (cytochrome c-552): nrfA (NP165_09065).

## Reaction sequence 8
1. Acetyl-CoA <=> Acetyl phosphate. Acetyl-CoA + Orthophosphate <=> CoA + Acetyl phosphate (R00230, EC 2.3.1.8). Catalysed by phosphate acetyltransferase: pta (NP165_17635); phosphate acetyltransferase: pta (NP165_05060).
2. Acetyl phosphate <=> Acetate. ATP + Acetate <=> ADP + Acetyl phosphate (R00315, EC 2.7.2.1). Catalysed by acetate kinase: NP165_05065, NP165_14830.

## Reaction sequence 9 (genes listed for only part of it)
1. CO2 + D-Ribulose 1,5-bisphosphate <=> 3-Phospho-D-glycerate. Reaction R00024. No gene is listed for this step.
2. 3-Phospho-D-glycerate <=> 3-Phospho-D-glyceroyl phosphate. ATP + 3-Phospho-D-glycerate <=> ADP + 3-Phospho-D-glyceroyl phosphate (R01512, EC 2.7.2.3). Catalysed by phosphoglycerate kinase: NP165_11385.
3. 3-Phospho-D-glyceroyl phosphate <=> D-Glyceraldehyde 3-phosphate. D-Glyceraldehyde 3-phosphate + Orthophosphate + NAD+ <=> 3-Phospho-D-glyceroyl phosphate + NADH + H+ (R01061, EC 1.2.1.12). Catalysed by glyceraldehyde 3-phosphate dehydrogenase (phosphorylating): gap (NP165_08515), NP165_17415.
4. D-Glyceraldehyde 3-phosphate <=> Glycerone phosphate (R01015, EC 5.3.1.1). Catalysed by triosephosphate isomerase (TIM): tpiA (NP165_01190).
5. D-Glyceraldehyde 3-phosphate + Glycerone phosphate <=> D-Fructose 1,6-bisphosphate. D-Fructose 1,6-bisphosphate <=> Glycerone phosphate + D-Glyceraldehyde 3-phosphate (R01068, EC 4.1.2.13). Catalysed by fructose-bisphosphate aldolase, class II: fbaA (NP165_11380).
6. D-Fructose 1,6-bisphosphate <=> D-Fructose 6-phosphate. D-Fructose 1,6-bisphosphate + H2O <=> D-Fructose 6-phosphate + Orthophosphate (R00762, EC 3.1.3.11). Catalysed by fructose-1,6-bisphosphatase II: glpX (NP165_00885); fructose-1,6-bisphosphatase I: fbp (NP165_01640).
7. D-Fructose 6-phosphate + D-Glyceraldehyde 3-phosphate <=> D-Erythrose 4-phosphate + D-Xylulose 5-phosphate. Reaction R01067 (tkt), as in step 8 of reaction sequence 1.
8. D-Erythrose 4-phosphate + Glycerone phosphate <=> Sedoheptulose 1,7-bisphosphate. Sedoheptulose 1,7-bisphosphate <=> Glycerone phosphate + D-Erythrose 4-phosphate (R01829, EC 4.1.2.13). Catalysed by fructose-bisphosphate aldolase, class II: fbaA.
9. From the product of step 7: D-Erythrose 4-phosphate + D-Fructose 6-phosphate <=> Sedoheptulose 7-phosphate + D-Glyceraldehyde 3-phosphate. Reaction R08575 (tal), as in step 7 of reaction sequence 1.
10. From the product of step 8: Sedoheptulose 1,7-bisphosphate <=> Sedoheptulose 7-phosphate. Reaction R01845. No gene is listed for this step.
11. Sedoheptulose 7-phosphate + D-Glyceraldehyde 3-phosphate <=> D-Ribose 5-phosphate + D-Xylulose 5-phosphate. Reaction R01641 (tkt), as in step 6 of reaction sequence 1.
12. D-Ribose 5-phosphate <=> D-Ribulose 5-phosphate. Reaction R01056 (rpiA), as in step 5 of reaction sequence 1.
13. From the product of step 11: D-Xylulose 5-phosphate <=> D-Ribulose 5-phosphate. Reaction R01529 (rpe), as in step 4 of reaction sequence 1.
14. D-Ribulose 5-phosphate <=> D-Ribulose 1,5-bisphosphate. ATP + D-Ribulose 5-phosphate <=> ADP + D-Ribulose 1,5-bisphosphate (R01523, EC 2.7.1.19). Catalysed by phosphoribulokinase: NP165_12085.

## Reaction sequence 10 (genes listed for only part of it)
1. Acetyl-CoA <=> Pyruvate. Reaction R01196 or R10866. No gene is listed for this step.
2. Pyruvate <=> Phosphoenolpyruvate. ATP + Pyruvate + H2O <=> AMP + Phosphoenolpyruvate + Orthophosphate (R00199, EC 2.7.9.2). Catalysed by pyruvate, water dikinase: NP165_06730, ppsA (NP165_14545), ppsA (NP165_16110).
3. Phosphoenolpyruvate <=> Oxaloacetate. Orthophosphate + Oxaloacetate <=> H2O + Phosphoenolpyruvate + CO2 (R00345, EC 4.1.1.31). Catalysed by phosphoenolpyruvate carboxylase: ppc (NP165_01005).
4. Oxaloacetate <=> (S)-Malate. Reaction R00342 (mdh), as in step 8 of reaction sequence 3.
5. (S)-Malate <=> Fumarate. Reaction R01082 (NP165_05705, NP165_15535), as in step 7 of reaction sequence 3.
6. Fumarate <=> Succinate. Reaction R02164 (sdhA, NP165_09265, sdhC, sdhD, frdA, NP165_00965, frdC, frdD), as in step 6 of reaction sequence 3.
7. Succinate <=> Succinyl-CoA. ATP + Succinate + CoA <=> ADP + Orthophosphate + Succinyl-CoA (R00405, EC 6.2.1.5). Catalysed by succinyl-CoA synthetase alpha subunit: sucD (NP165_09245); succinyl-CoA synthetase beta subunit: sucC (NP165_09250).
8. Succinyl-CoA <=> 2-Oxoglutarate. Reaction R01197. No gene is listed for this step.
9. 2-Oxoglutarate <=> Isocitrate. Isocitrate + NADP+ <=> 2-Oxoglutarate + CO2 + NADPH + H+ (R00267, EC 1.1.1.42). Catalysed by isocitrate dehydrogenase: NP165_08320.
10. Isocitrate <=> cis-Aconitate. Isocitrate <=> cis-Aconitate + H2O (R01900, EC 4.2.1.3). Catalysed by aconitate hydratase 2 / 2-methylisocitrate dehydratase: acnB.
11. cis-Aconitate <=> Citrate. Citrate <=> cis-Aconitate + H2O (R01325, EC 4.2.1.3). Catalysed by aconitate hydratase 2 / 2-methylisocitrate dehydratase: acnB.
12. Citrate <=> (3S)-Citryl-CoA. Reaction R01322. No gene is listed for this step.
13. (3S)-Citryl-CoA <=> Oxaloacetate + Acetyl-CoA. Reaction R00354. No gene is listed for this step.

## Reaction sequence 11
1. Phenylacetic acid <=> Phenylacetyl-CoA. ATP + Phenylacetic acid + CoA <=> AMP + Diphosphate + Phenylacetyl-CoA (R02539, EC 6.2.1.30). Catalysed by phenylacetate-CoA ligase: paaF (NP165_19405).
2. Phenylacetyl-CoA <=> 2-(1,2-Epoxy-1,2-dihydrophenyl)acetyl-CoA. Phenylacetyl-CoA + Oxygen + NADPH + H+ <=> 2-(1,2-Epoxy-1,2-dihydrophenyl)acetyl-CoA + H2O + NADP+ (R09838, EC 1.14.13.149). Catalysed by ring-1,2-phenylacetyl-CoA epoxidase subunit PaaA: paaA (NP165_19355); ring-1,2-phenylacetyl-CoA epoxidase subunit PaaB: paaB (NP165_19360); ring-1,2-phenylacetyl-CoA epoxidase subunit PaaC: paaC (NP165_19365); ring-1,2-phenylacetyl-CoA epoxidase subunit PaaD: paaJ (NP165_19370); ring-1,2-phenylacetyl-CoA epoxidase subunit PaaE: paaK (NP165_19375).
3. 2-(1,2-Epoxy-1,2-dihydrophenyl)acetyl-CoA <=> 2-Oxepin-2(3H)-ylideneacetyl-CoA (R09837, EC 5.3.3.18). Catalysed by 2-(1,2-epoxy-1,2-dihydrophenyl)acetyl-CoA isomerase: paaG (NP165_19385).
4. 2-Oxepin-2(3H)-ylideneacetyl-CoA <=> 3-Oxo-5,6-dehydrosuberyl-CoA semialdehyde. 2-Oxepin-2(3H)-ylideneacetyl-CoA + H2O <=> 3-Oxo-5,6-dehydrosuberyl-CoA semialdehyde (R09836, EC 3.3.2.12). Catalysed by oxepin-CoA hydrolase / 3-oxo-5,6-dehydrosuberyl-CoA semialdehyde dehydrogenase: paaZ (NP165_19350).
5. 3-Oxo-5,6-dehydrosuberyl-CoA semialdehyde <=> 3-Oxo-5,6-dehydrosuberyl-CoA. 3-Oxo-5,6-dehydrosuberyl-CoA semialdehyde + NADP+ + H2O <=> 3-Oxo-5,6-dehydrosuberyl-CoA + NADPH + H+ (R09820, EC 1.2.1.91). Catalysed by oxepin-CoA hydrolase / 3-oxo-5,6-dehydrosuberyl-CoA semialdehyde dehydrogenase: paaZ.
6. 3-Oxo-5,6-dehydrosuberyl-CoA <=> 5-Carboxy-2-pentenoyl-CoA. 3-Oxo-5,6-dehydrosuberyl-CoA + CoA <=> 5-Carboxy-2-pentenoyl-CoA + Acetyl-CoA (R09839, EC 2.3.1.223). Catalysed by 2-(1,2-epoxy-1,2-dihydrophenyl)acetyl-CoA isomerase: paaG.
7. 5-Carboxy-2-pentenoyl-CoA <=> (3S)-3-Hydroxyadipyl-CoA. 5-Carboxy-2-pentenoyl-CoA + H2O <=> (3S)-3-Hydroxyadipyl-CoA (R06942, EC 4.2.1.17). Catalysed by enoyl-CoA hydratase: NP165_19380; 3-hydroxyacyl-CoA dehydrogenase / enoyl-CoA hydratase / 3-hydroxybutyryl-CoA epimerase: fadJ (NP165_08615); 3-hydroxyacyl-CoA dehydrogenase / enoyl-CoA hydratase / 3-hydroxybutyryl-CoA epimerase / enoyl-CoA isomerase: fadB (NP165_13125).
8. (3S)-3-Hydroxyadipyl-CoA <=> 3-Oxoadipyl-CoA. (3S)-3-Hydroxyadipyl-CoA + NAD+ <=> 3-Oxoadipyl-CoA + NADH + H+ (R06941, EC 1.1.1.157, 1.1.1.35). Catalysed by 3-hydroxybutyryl-CoA dehydrogenase: NP165_19390; 3-hydroxyacyl-CoA dehydrogenase / enoyl-CoA hydratase / 3-hydroxybutyryl-CoA epimerase: fadJ; 3-hydroxyacyl-CoA dehydrogenase / enoyl-CoA hydratase / 3-hydroxybutyryl-CoA epimerase / enoyl-CoA isomerase: fadB.
9. 3-Oxoadipyl-CoA <=> Succinyl-CoA. Succinyl-CoA + Acetyl-CoA <=> CoA + 3-Oxoadipyl-CoA (R00829, EC 2.3.1.16, 2.3.1.174). Catalysed by acetyl-CoA acyltransferase: fadI (NP165_08620), fadA (NP165_13130); 3-oxoadipyl-CoA thiolase: pcaF (NP165_16930), pcaF (NP165_19400).

## Reaction sequence 12 (genes listed for only part of it)
1. Glycine <=> L-Serine. 5,10-Methylenetetrahydrofolate + Glycine + H2O <=> Tetrahydrofolate + L-Serine (R00945, EC 2.1.2.1). Catalysed by glycine hydroxymethyltransferase: NP165_03360, NP165_15860.
2. L-Serine <=> Hydroxypyruvate. L-Serine + Glyoxylate <=> Hydroxypyruvate + Glycine (R00588, EC 2.6.1.45). Catalysed by alanine-glyoxylate transaminase / serine-glyoxylate transaminase / serine-pyruvate transaminase: NP165_01685.
3. Hydroxypyruvate <=> D-Glycerate. D-Glycerate + NAD+ <=> Hydroxypyruvate + NADH + H+ (R01388, EC 1.1.1.29). Catalysed by glycerate dehydrogenase: NP165_01915.
4. D-Glycerate <=> 2-Phospho-D-glycerate. D-Glycerate + ATP <=> 2-Phospho-D-glycerate + ADP (R08572, EC 2.7.1.165). Catalysed by glycerate 2-kinase: NP165_10840.
5. 2-Phospho-D-glycerate <=> Phosphoenolpyruvate. 2-Phospho-D-glycerate <=> Phosphoenolpyruvate + H2O (R00658, EC 4.2.1.11). Catalysed by enolase 1/2/3: eno (NP165_02435).
6. Phosphoenolpyruvate <=> Oxaloacetate. Reaction R00345 (ppc), as in step 3 of reaction sequence 10.
7. Oxaloacetate <=> (S)-Malate. Reaction R00342 (mdh), as in step 8 of reaction sequence 3.
8. (S)-Malate <=> L-Malyl-CoA. Reaction R01256. No gene is listed for this step.
9. L-Malyl-CoA <=> Glyoxylate. Reaction R00473. No gene is listed for this step.
10. Glyoxylate <=> Glycine. Reaction R00588 (NP165_01685), as in step 2 of reaction sequence 12.

## Reaction sequence 13 (genes listed for only part of it)
1. D-Gluconic acid <=> 2-Dehydro-3-deoxy-D-gluconate. Reaction R01538. No gene is listed for this step.
2. 2-Dehydro-3-deoxy-D-gluconate <=> 2-Dehydro-3-deoxy-6-phospho-D-gluconate. ATP + 2-Dehydro-3-deoxy-D-gluconate <=> ADP + 2-Dehydro-3-deoxy-6-phospho-D-gluconate (R01541, EC 2.7.1.45). Catalysed by 2-dehydro-3-deoxygluconokinase: NP165_19060.
3. 2-Dehydro-3-deoxy-6-phospho-D-gluconate <=> D-Glyceraldehyde 3-phosphate + Pyruvate (R05605, EC 4.1.2.14). Catalysed by 2-dehydro-3-deoxyphosphogluconate aldolase / (4S)-4-hydroxy-2-oxoglutarate aldolase: NP165_19055.
4. D-Glyceraldehyde 3-phosphate <=> 3-Phospho-D-glyceroyl phosphate. Reaction R01061 (gap, NP165_17415), as in step 3 of reaction sequence 9.
5. 3-Phospho-D-glyceroyl phosphate <=> 3-Phospho-D-glycerate. Reaction R01512 (NP165_11385), as in step 2 of reaction sequence 9.

## Reaction sequence 14 (genes listed for only part of it)
1. S,S-Dimethyl-beta-propiothetin <=> Dimethyl sulfide + 3-Hydroxypropanoate. Reaction R13452. No gene is listed for this step.
2. 3-Hydroxypropanoate <=> 3-Oxopropanoate (R13457). Catalysed by 3-hydroxypropionate dehydrogenase: NP165_06220.
3. 3-Oxopropanoate <=> Acetyl-CoA. 3-Oxopropanoate + CoA + NAD+ <=> Acetyl-CoA + CO2 + NADH + H+ (R00705, EC 1.2.1.18, 1.2.1.27). Catalysed by malonate-semialdehyde dehydrogenase (acetylating) / methylmalonate-semialdehyde dehydrogenase: NP165_06235, NP165_14465, NP165_19185. Alternatively: 3-Oxopropanoate + CoA + NADP+ <=> Acetyl-CoA + CO2 + NADPH + H+ (R00706, EC 1.2.1.18). Catalysed by malonate-semialdehyde dehydrogenase (acetylating) / methylmalonate-semialdehyde dehydrogenase: NP165_06235, NP165_14465, NP165_19185.

## Further reactions
* Acetyl-CoA <=> Malonyl-CoA. ATP + Acetyl-CoA + HCO3- <=> ADP + Orthophosphate + Malonyl-CoA (R00742, EC 6.4.1.2). Catalysed by acetyl-CoA carboxylase, biotin carboxylase subunit: accC (NP165_12250); acetyl-CoA carboxylase carboxyl transferase subunit alpha: accA (NP165_03295); acetyl-CoA carboxylase carboxyl transferase subunit beta: accD (NP165_04695), accD (NP165_08835); acetyl-CoA carboxylase biotin carboxyl carrier protein: accB (NP165_12245).
* 3-Hydroxypropionyl-CoA <=> Propenoyl-CoA. 3-Hydroxypropionyl-CoA <=> Propenoyl-CoA + H2O (R03045, EC 4.2.1.17). Catalysed by enoyl-CoA hydratase: NP165_19380; 3-hydroxyacyl-CoA dehydrogenase / enoyl-CoA hydratase / 3-hydroxybutyryl-CoA epimerase: fadJ; 3-hydroxyacyl-CoA dehydrogenase / enoyl-CoA hydratase / 3-hydroxybutyryl-CoA epimerase / enoyl-CoA isomerase: fadB.
* Propenoyl-CoA <=> Propanoyl-CoA. Propanoyl-CoA + NADP+ <=> Propenoyl-CoA + NADPH + H+ (R00919, EC 1.3.1.-). Catalysed by acrylyl-CoA reductase (NADPH): NP165_00080.
* Crotonoyl-CoA <=> (S)-3-Hydroxybutanoyl-CoA. (S)-3-Hydroxybutanoyl-CoA <=> Crotonoyl-CoA + H2O (R03026, EC 4.2.1.17). Catalysed by enoyl-CoA hydratase: NP165_19380; 3-hydroxyacyl-CoA dehydrogenase / enoyl-CoA hydratase / 3-hydroxybutyryl-CoA epimerase: fadJ; 3-hydroxyacyl-CoA dehydrogenase / enoyl-CoA hydratase / 3-hydroxybutyryl-CoA epimerase / enoyl-CoA isomerase: fadB.
* (S)-3-Hydroxybutanoyl-CoA <=> Acetoacetyl-CoA. (S)-3-Hydroxybutanoyl-CoA + NAD+ <=> Acetoacetyl-CoA + NADH + H+ (R01975, EC 1.1.1.35). Catalysed by 3-hydroxyacyl-CoA dehydrogenase / enoyl-CoA hydratase / 3-hydroxybutyryl-CoA epimerase: fadJ; 3-hydroxyacyl-CoA dehydrogenase / enoyl-CoA hydratase / 3-hydroxybutyryl-CoA epimerase / enoyl-CoA isomerase: fadB.
* Acetoacetyl-CoA <=> Acetyl-CoA. 2 Acetyl-CoA <=> CoA + Acetoacetyl-CoA (R00238, EC 2.3.1.16, 2.3.1.9). Catalysed by acetyl-CoA C-acetyltransferase: NP165_13825, NP165_14470, NP165_19180; acetyl-CoA acyltransferase: fadI, fadA.
* Acetaldehyde <=> Acetyl-CoA. Acetaldehyde + CoA + NAD+ <=> Acetyl-CoA + NADH + H+ (R00228, EC 1.2.1.10). Catalysed by acetaldehyde dehydrogenase / alcohol dehydrogenase: adhE (NP165_04215).
* Acetoacetyl-CoA <=> (R)-3-Hydroxybutanoyl-CoA. (R)-3-Hydroxybutanoyl-CoA + NADP+ <=> Acetoacetyl-CoA + NADPH + H+ (R01977, EC 1.1.1.36). Catalysed by acetoacetyl-CoA reductase: NP165_13830.
* Oxaloacetate + Acetyl-CoA <=> Citrate. Citrate + CoA <=> Acetyl-CoA + H2O + Oxaloacetate (R00351, EC 2.3.3.1, 2.3.3.5). Catalysed by citrate synthase: NP165_09285; 2-methylcitrate synthase: prpC.
* Isocitrate <=> Oxalosuccinate. Isocitrate + NADP+ <=> Oxalosuccinate + NADPH + H+ (R01899, EC 1.1.1.42). Catalysed by isocitrate dehydrogenase: NP165_08320.
* Oxalosuccinate <=> 2-Oxoglutarate. Oxalosuccinate <=> 2-Oxoglutarate + CO2 (R00268, EC 1.1.1.42). Catalysed by isocitrate dehydrogenase: NP165_08320.
* 2-Oxoglutarate <=> L-Glutamate. L-Glutamate + NADP+ + H2O <=> 2-Oxoglutarate + Ammonia + NADPH + H+ (R00248, EC 1.4.1.13, 1.4.1.4). Catalysed by glutamate dehydrogenase (NADP+): gdhA (NP165_14670); glutamate synthase (NADPH) large chain: gltB (NP165_02645), gltB (NP165_02655); glutamate synthase (NADPH) small chain: NP165_02640, NP165_02650.
* 5-Oxopentanoate <=> Glutarate. 5-Oxopentanoate + NAD+ + H2O <=> Glutarate + NADH + H+ (R02401, EC 1.2.1.20). Catalysed by succinate-semialdehyde dehydrogenase / glutarate-semialdehyde dehydrogenase: NP165_08070.
* (S)-2-Hydroxyglutarate <=> 2-Oxoglutarate. (S)-2-Hydroxyglutarate + Quinone <=> 2-Oxoglutarate + Hydroquinone (R12217, EC 1.1.5.13). Catalysed by (S)-2-hydroxyglutarate dehydrogenase: lhgO (NP165_08005).
* L-Lysine <=> D-Lysine (R00460, EC 5.1.1.10). Catalysed by amino-acid racemase: NP165_13810.
* (R)-2-Hydroxyglutarate <=> 2-Oxoglutarate (R13036, EC 1.1.-.-). Catalysed by (R)-2-hydroxyglutarate dehydrogenase: NP165_07285.
* Coenzyme M 7-mercaptoheptanoylthreonine-phosphate heterodisulfide <=> Coenzyme B + Coenzyme M. Coenzyme B + Coenzyme M + 2 Reduced ferredoxin + 2 CO2 + 2 H+ <=> Coenzyme M 7-mercaptoheptanoylthreonine-phosphate heterodisulfide + 2 Oxidized ferredoxin + 2 Formate (R11944, EC 1.8.98.6). Catalysed by formate dehydrogenase (coenzyme F420) alpha subunit: fdhF (NP165_14560).
* Acetate <=> Acetyl-CoA. ATP + Acetate + CoA <=> AMP + Diphosphate + Acetyl-CoA (R00235, EC 6.2.1.1). Catalysed by acetyl-CoA synthetase: acs (NP165_12235), acsA (NP165_14525).
* Formate + Tetrahydrofolate <=> 10-Formyltetrahydrofolate. Tetrahydrofolate + Formate + ATP <=> ADP + Orthophosphate + 10-Formyltetrahydrofolate (R00943, EC 6.3.4.3). Catalysed by formate--tetrahydrofolate ligase: NP165_14105.
* 10-Formyltetrahydrofolate <=> 5,10-Methenyltetrahydrofolate. 5,10-Methenyltetrahydrofolate + H2O <=> 10-Formyltetrahydrofolate + H+ (R01655, EC 3.5.4.9). Catalysed by methylenetetrahydrofolate dehydrogenase (NADP+) / methenyltetrahydrofolate cyclohydrolase: folD (NP165_04260).
* 5,10-Methenyltetrahydrofolate <=> 5,10-Methylenetetrahydrofolate. 5,10-Methylenetetrahydrofolate + NADP+ <=> 5,10-Methenyltetrahydrofolate + NADPH (R01220, EC 1.5.1.5). Catalysed by methylenetetrahydrofolate dehydrogenase (NADP+) / methenyltetrahydrofolate cyclohydrolase: folD.
* 5,10-Methylenetetrahydrofolate <=> 5-Methyltetrahydrofolate. 5-Methyltetrahydrofolate + NAD+ <=> 5,10-Methylenetetrahydrofolate + NADH + H+ (R07168, EC 1.5.1.54). Catalysed by methylenetetrahydrofolate reductase (NADH): metF (NP165_00895).
* (2R)-3-Sulfolactate <=> 3-Sulfopyruvate. (2R)-3-Sulfolactate + NAD+ <=> 3-Sulfopyruvate + NADH + H+ (R07136, EC 1.1.1.37). Catalysed by malate dehydrogenase: mdh.
* 5-Carboxymethyl-2-hydroxymuconate <=> 5-Carboxy-2-oxohept-3-enedioate (R04379, EC 5.3.3.10). Catalysed by 5-carboxymethyl-2-hydroxymuconate isomerase: NP165_01195.
* D-Galacturonate <=> D-Tagaturonate (R01983, EC 5.3.1.12). Catalysed by glucuronate isomerase: uxaC (NP165_19065).
* D-Fructose 6-phosphate <=> D-Fructose 1,6-bisphosphate. ATP + D-Fructose 6-phosphate <=> ADP + D-Fructose 1,6-bisphosphate (R00756, EC 2.7.1.11). Catalysed by 6-phosphofructokinase 1: pfkA (NP165_01155).
* Oxaloacetate <=> Phosphoenolpyruvate. ATP + Oxaloacetate <=> ADP + Phosphoenolpyruvate + CO2 (R00341, EC 4.1.1.49). Catalysed by phosphoenolpyruvate carboxykinase (ATP): pckA (NP165_12720).
* (S)-Malate <=> Pyruvate + CO2. (S)-Malate + NADP+ <=> Pyruvate + CO2 + NADPH + H+ (R00216, EC 1.1.1.40). Catalysed by malate dehydrogenase (oxaloacetate-decarboxylating)(NADP+): NP165_00915.
* Nitrous oxide <=> Nitrogen. Nitrogen + 2 Ferricytochrome c + H2O <=> Nitrous oxide + 2 Ferrocytochrome c + 2 H+ (R02804, EC 1.7.2.4). Catalysed by nitrous-oxide reductase: nosZ (NP165_13920).
* Acetaldehyde <=> Acetate. Acetaldehyde + NAD+ + H2O <=> Acetate + NADH + H+ (R00710, EC 1.2.1.3). Catalysed by aldehyde dehydrogenase (NAD+): NP165_19630.
* Acetaldehyde <=> Acetate. Acetaldehyde + NADP+ + H2O <=> Acetate + NADPH + H+ (R00711, EC 1.2.1.-). Catalysed by aldehyde dehydrogenase: NP165_07390.
* Glycolate <=> Glyoxylate. Glycolate + NAD+ <=> Glyoxylate + NADH + H+ (R00717, EC 1.1.1.29). Catalysed by glycerate dehydrogenase: NP165_01915.
* Fumarate + Acetoacetate <=> 4-Fumarylacetoacetate. Acetoacetate + Fumarate <=> 4-Fumarylacetoacetate + H2O (R01364, EC 3.7.1.2). Catalysed by fumarylacetoacetate (FAA) hydrolase: NP165_07320.
* (S)-Malate <=> Glyoxylate. (S)-Malate + CoA <=> Acetyl-CoA + H2O + Glyoxylate (R00472, EC 2.3.3.9). Catalysed by malate synthase: aceB (NP165_10110), NP165_14010, NP165_14035.

Name of this pathway: Microbial metabolism in diverse environments - Vibrio japonicus
KEGG pathway vjp01120
Class: Pathway map
